Cardiolipin Biosynthesis CL(10:0/10:0/a-13:0/i-13:0) (SMP0175602, PW177294)

Organism: Homo sapiens
Category: Metabolic

Description:
Cardiolipin (CL) is an important component of the inner mitochondrial membrane where it constitutes about 20% of the total lipid composition. It is essential for the optimal function of numerous enzymes that are involved in mitochondrial energy metabolism (Wikipedia). Cardiolipin biosynthesis occurs mainly in the mitochondria, but there also exists an alternative synthesis route for CDP-diacylglycerol that takes place in the endoplasmic reticulum. This second route may supplement this pathway. All membrane-localized enzymes are coloured dark green in the image. First, dihydroxyacetone phosphate (or glycerone phosphate) from glycolysis is used by the cytosolic enzyme glycerol-3-phosphate dehydrogenase [NAD(+)] to synthesize sn-glycerol 3-phosphate. Second, the mitochondrial outer membrane enzyme glycerol-3-phosphate acyltransferase esterifies an acyl-group to the sn-1 position of sn-glycerol 3-phosphate to form 1-acyl-sn-glycerol 3-phosphate (lysophosphatidic acid or LPA). Third, the enzyme 1-acyl-sn-glycerol-3-phosphate acyltransferase converts LPA into phosphatidic acid (PA or 1,2-diacyl-sn-glycerol 3-phosphate) by esterifying an acyl-group to the sn-2 position of the glycerol backbone. PA is then transferred to the inner mitochondrial membrane to continue cardiolipin synthesis. Fourth, magnesium-dependent phosphatidate cytidylyltransferase catalyzes the conversion of PA into CDP-diacylglycerol. Fifth, CDP-diacylglycerol--glycerol-3-phosphate 3-phosphatidyltransferase synthesizes phosphatidylglycerophosphate (PGP). Sixth, phosphatidylglycerophosphatase and protein-tyrosine phosphatase dephosphorylates PGP to form phosphatidylglycerol (PG). Last, cardiolipin synthase catalyzes the synthesis of cardiolipin by transferring a phosphatidyl group from a second CDP-diacylglycerol to PG. It requires a divalent metal cation cofactor.

Reactions among these elements:
1. Dihydroxyacetone phosphate + NADH => Glycerol 3-phosphate + NAD; enzyme: Glycerol-3-phosphate dehydrogenase [NAD(+)], cytoplasmic (GPD1)
2. Decanoyl-CoA + Glycerol 3-phosphate => Coenzyme A + LysoPA(10:0/0:0); enzyme: Glycerol-3-phosphate acyltransferase (GPAM), glycerol-3-phosphate acyltransferase
3. LysoPA(10:0/0:0) + Decanoyl-CoA => Coenzyme A + PA(10:0/10:0); enzyme: 1-Acyl-sn-glycerol-3-phosphate acyltransferase epsilon

Proteins:
Glycerol-3-phosphate dehydrogenase [NAD(+)], cytoplasmic (GPD1, P21695); 1-Acyl-sn-glycerol-3-phosphate acyltransferase epsilon (AGPAT5, Q9NUQ2); Phosphatidate cytidylyltransferase 2 (CDS2, O95674); CDP-diacylglycerol--glycerol-3-phosphate 3-phosphatidyltransferase, mitochondrial (PGS1, Q32NB8); Phosphatidylglycerophosphatase and protein-tyrosine phosphatase 1 (PTPMT1, Q8WUK0); Cardiolipin synthase (CRLS1, Q9UJA2); Glycerol-3-phosphate acyltransferase

Genes in the diagram:
GPAM

Metabolites:
CDP-DG(10:0/10:0); CDP-DG(a-13:0/i-13:0); Coenzyme A; Cytidine monophosphate; Cytidine triphosphate; Decanoyl-CoA; Dihydroxyacetone phosphate; Glycerol 3-phosphate; Hydrogen Ion; LysoPA(10:0/0:0); NAD; NADH; PA(10:0/10:0); PG(16:0/16:0); PGP(10:0/10:0); Phosphate; Pyrophosphate; Water

References:
PMID 16678169, PMID 21173190, PMID 22409430, PMID 18238778, PMID 16460752, PMID 24549054, PMID 7772607, PMID 14702039, PMID 17974005